One subsystem of Faecimonas_gallistercoris_corn_gapFilled_adapted (ParkinsonLab/Chicken_microbiome), a genome-scale metabolic model of an organism or community that the file does not name: 9 reactions and 2 genes.

- Glucose-1-phosphate ⇌ D-glucose-6-phosphate in the cytosol. alpha-D-Glucose 1-phosphate 1,6-phosphomutase (EC 5.4.2.2, 2.7.5.1), encoded by k141_339_4904_6241.
- D-glucose-6-phosphate ⇌ D-fructose-6-phosphate in the cytosol. D-glucose-6-phosphate aldose-ketose-isomerase (EC 5.3.1.9), encoded by k141_371_43984_45051.
- beta-D-Glucose 6-phosphate ⇌ D-fructose-6-phosphate in the cytosol. beta-D-Glucose 6-phosphate ketol-isomerase (EC 5.3.1.9), encoded by k141_371_43984_45051.
- D-glucose-6-phosphate ⇌ beta-D-Glucose 6-phosphate in the cytosol. alpha-D-Glucose 6-phosphate ketol-isomerase (EC 5.3.1.9), encoded by k141_371_43984_45051.
- Glucose-1-phosphate ⇌ beta-D-Glucose 6-phosphate in the cytosol. alpha-D-glucose 1,6-phosphomutase (EC 5.4.2.2, 2.7.5.1), encoded by k141_339_4904_6241.
- Ribose 1-phosphate ⇌ ribose-5-phosphate in the cytosol. D-Ribose 1,5-phosphomutase (EC 5.4.2.2, 2.7.5.1), encoded by k141_339_4904_6241.
- alpha-D-Hexose 1-phosphate ⇌ alpha-D-Hexose 6-phosphate in the cytosol. alpha-D-Hexose 1-phosphate 1,6-phosphomutase (EC 5.4.2.2, 2.7.5.1), encoded by k141_339_4904_6241.
- Ribose 1-phosphate ⇌ alpha-D-Ribose 5-phosphate in the cytosol. D-Ribose 1,5-phosphomutase (EC 5.4.2.2, 2.7.5.1), encoded by k141_339_4904_6241.
- 6-O-phosphonato-alpha-D-glucopyranose ⇌ 6-O-phosphonato-beta-D-fructofuranose in the cytosol. alpha-D-Glucose 6-phosphate ketol-isomerase (EC 5.3.1.9), encoded by k141_371_43984_45051.

Subsystem: starch biosynthesis